One subsystem of Lactobacillus kefiranofaciens subsp. kefiranofaciens DSM 5016 = JCM 6985 (Tjmoutinho/Lactobacillus), a genome-scale metabolic model of Lactobacillus kefiranofaciens subsp. kefiranofaciens DSM 5016 = JCM 6985: 3 reactions and 1 gene.
The model file names no subsystems; reactions are grouped by the subsystem or pathway that their identifiers have in BiGG, VMH, KEGG or MetaCyc, so a group may be only a fragment of its pathway.

1. rxn07875, EC 1.2.1.-, 1.2.1.86
   H2O + NAD + Geranial <=> NADH + 2 H+ + Geranic acid  (cytosol)
   Genes: 1423827_._3_._peg_._1801

2. rxn07876, EC 1.2.1.-
   H2O + NAD + (R)-(+)-Citronellal <=> NADH + 2 H+ + Citronellate  (cytosol)
   Genes: 1423827_._3_._peg_._1801

3. rxn07885, EC 1.2.1.-
   H2O + NAD + (S)-(-)-Citronellal <=> NADH + 2 H+ + Citronellate  (cytosol)
   Genes: 1423827_._3_._peg_._1801

Subsystem: Geraniol degradation